One subsystem of JX_bin_33_pep (JianfengLiu1/Biohydrogen_GEMs_iMeta), a genome-scale metabolic model of an organism or community that the file does not name: 7 reactions and 2 genes.
The model file names no subsystems; reactions are grouped by the subsystem or pathway that their identifiers have in BiGG, VMH, KEGG or MetaCyc, so a group may be only a fragment of its pathway.

1. Aminopyrimidine aminohydrolase
   H2O + Thiamin -> 4-Amino-5-hydroxymethyl-2-methylpyrimidine + 4-Methyl-5-(2-hydroxyethyl)-thiazole + H+  (cytosol)

2. 4-(cytidine 5'-diphospho)-2-C-methyl-D-erythritol kinase
   4-(cytidine 5'-diphospho)-2-C-methyl-D-erythritol + ATP -> 2-phospho-4-(cytidine 5'-diphospho)-2-C-methyl-D-erythritol + ADP + H+  (cytosol)

3. Pantothenate synthase
   Beta-Alanine + ATP + (R)-Pantoate -> AMP + (R)-Pantothenate + Diphosphate + H+  (cytosol)

4. Staphyloferrin A Mediated Iron Acquisition
   Fe2+ + Staphyloferrin A <-> Iron bound extracellular staphyloferrin A  (extracellular space)
   Genes: JX_bin_33_GM000564

5. Staphyloferrin B Mediated Iron Acquisition
   Fe2+ + Staphyloferrin B <-> Iron bound extracellular staphyloferrin B  (extracellular space)
   Genes: JX_bin_33_GM000564

6. Hydrogen peroxide reductase (thioredoxin), EC 1.11.1.15, 1.11.1.16
   Hydrogen peroxide + Reduced thioredoxin -> 2 H2O + Oxidized thioredoxin  (cytosol)
   Genes: JX_bin_33_GM001033

7. O-succinylbenzoate-CoA ligase
   ATP + Coenzyme A + H+ + O-Succinylbenzoate -> AMP + Diphosphate + O-Succinylbenzoyl-CoA  (cytosol)

Genes: JX_bin_33_GM000564, JX_bin_33_GM001033

Subsystem: Cofactor and Prosthetic Group Metabolism